modelSCE_Inulinase (edkerk/pcSecYeastSpecies): Reactions with no subsystem (part 10 of 128)
Organism: Saccharomyces cerevisiae S288C
21267 reactions and 874 genes.

- YCL069W_M9_misf → YCL069W_M9_misf_G1 in the endoplasmic reticulum. YCL069W M9 ERAD2B, no gene assigned.
- H2O + YCL069W_M9_misf_G1 → D-mannose + YCL069W_M9_misf_G2 in the endoplasmic reticulum. YCL069W_M9_ER demanosylation_s_ERAD3A_sec_Mns1p_complex, no gene assigned.
- H2O + YCL069W_M9_misf_G2 → D-mannose + YCL069W_M9_misf_G3 in the endoplasmic reticulum. YCL069W_M9_ERNG_FL_NG_Htm1p_Pdi1P complex ER demanosylation, no gene assigned.
- YCL069W_M9_misf_G3 → YCL069W_M9_misf_G4 in the endoplasmic reticulum. YCL069W M9 GPImisfoldII, no gene assigned.
- YCL069W_M9_misf_G4 → YCL069W_M9_misf_G5 in the endoplasmic reticulum. YCL069W_M9_Survaliancecplx formation of misfoled protein_Yos9p_Hrd3p_Hrd1p_Usa1p_Der1p, no gene assigned.
- YCL069W_M9_misf → YCL069W_M9_misf2 in the endoplasmic reticulum. YCL069W M9 cycle accumulation, no gene assigned.
- 110 H2O + 110 ATP + YCL069W_M9_misf2 → 110 H+ + 110 phosphate + 110 ADP + YCL069W_M9_misfolding_acc in the endoplasmic reticulum. YCL069W M9 cycle accumulation sec acc kar2p complex, no gene assigned.
- 5 Glucose(3)Mannose(9)GlucoseNAc(2)-PP-dolichol + YCR011C → 5 dolichyl phosphate + YCR011C_G3M9 in the endoplasmic reticulum. YCR011C_ERNG_NG_OSTC_complex ER N-glycosylation, no gene assigned.
- 5 H2O + YCR011C_G3M9 → 5 D-glucose + YCR011C_G2M9 in the endoplasmic reticulum. YCR011C_ERNG_FLI_NG_Cwh41p_complex ER Glycan trimming I, no gene assigned.
- 5 H2O + YCR011C_G2M9 → 5 D-glucose + YCR011C_G1M9 in the endoplasmic reticulum. YCR011C_ERNG_FLII_NG_Rot2p_complex ER Glycan trimming II, no gene assigned.
- 5 H2O + YCR011C_G1M9 → 5 D-glucose + YCR011C_M9 in the endoplasmic reticulum. YCR011C_ERNG_FLIII_NG_Rot2p_complex ER Glycan trimming III, no gene assigned.
- 5 H2O + YCR011C_M9 → 5 D-mannose + YCR011C_M8 in the endoplasmic reticulum. YCR011C_ERNG_FLIV_NG_Mns1p_complex ER demanosylation I, no gene assigned.
- H2O + GTP + YCR011C_M8 → H+ + phosphate + GDP + YCR011C_M8_COP_coated in the endoplasmic reticulum. YCR011C_M8_COPII_TransM_ERGL1B_sec_Sec12p_Sar1p_Sec23p_Sec24p_Bet1p_Bos1p_complex Pre budding complex forming for soluble proteins, no gene assigned.
- 26 H2O + 26 ATP + YCR011C_M9 → 26 H+ + 26 phosphate + 26 ADP + YCR011C_M9_misf in the endoplasmic reticulum. YCR011C M9 ERAD misfold sec Kar2p complex, no gene assigned.
- YCR011C_M9_misf → YCR011C_M9_misf_G1 in the endoplasmic reticulum. YCR011C M9 ERAD2B, no gene assigned.
- 5 H2O + YCR011C_M9_misf_G1 → 5 D-mannose + YCR011C_M9_misf_G2 in the endoplasmic reticulum. YCR011C_M9_ER demanosylation_s_ERAD3A_sec_Mns1p_complex, no gene assigned.
- 5 H2O + YCR011C_M9_misf_G2 → 5 D-mannose + YCR011C_M9_misf_G3 in the endoplasmic reticulum. YCR011C_M9_ERNG_FL_NG_Htm1p_Pdi1P complex ER demanosylation, no gene assigned.
- YCR011C_M9_misf_G3 → YCR011C_M9_misf_G4 in the endoplasmic reticulum. YCR011C M9 GPImisfoldII, no gene assigned.
- YCR011C_M9_misf_G4 → YCR011C_M9_misf_G5 in the endoplasmic reticulum. YCR011C_M9_Survaliancecplx formation of misfoled protein_Yos9p_Hrd3p_Hrd1p_Usa1p_Der1p, no gene assigned.
- YCR011C_M9_misf → YCR011C_M9_misf2 in the endoplasmic reticulum. YCR011C M9 cycle accumulation, no gene assigned.
- 260 H2O + 260 ATP + YCR011C_M9_misf2 → 260 H+ + 260 phosphate + 260 ADP + YCR011C_M9_misfolding_acc in the endoplasmic reticulum. YCR011C M9 cycle accumulation sec acc kar2p complex, no gene assigned.
- 3 Glucose(3)Mannose(9)GlucoseNAc(2)-PP-dolichol + YCR037C → 3 dolichyl phosphate + YCR037C_G3M9 in the endoplasmic reticulum. YCR037C_ERNG_NG_OSTC_complex ER N-glycosylation, no gene assigned.
- 3 H2O + YCR037C_G3M9 → 3 D-glucose + YCR037C_G2M9 in the endoplasmic reticulum. YCR037C_ERNG_FLI_NG_Cwh41p_complex ER Glycan trimming I, no gene assigned.
- 3 H2O + YCR037C_G2M9 → 3 D-glucose + YCR037C_G1M9 in the endoplasmic reticulum. YCR037C_ERNG_FLII_NG_Rot2p_complex ER Glycan trimming II, no gene assigned.
- 3 H2O + YCR037C_G1M9 → 3 D-glucose + YCR037C_M9 in the endoplasmic reticulum. YCR037C_ERNG_FLIII_NG_Rot2p_complex ER Glycan trimming III, no gene assigned.
- 3 H2O + YCR037C_M9 → 3 D-mannose + YCR037C_M8 in the endoplasmic reticulum. YCR037C_ERNG_FLIV_NG_Mns1p_complex ER demanosylation I, no gene assigned.
- H2O + GTP + YCR037C_M8 → H+ + phosphate + GDP + YCR037C_M8_COP_coated in the endoplasmic reticulum. YCR037C_M8_COPII_TransM_ERGL1B_sec_Sec12p_Sar1p_Sec23p_Sec24p_Bet1p_Bos1p_complex Pre budding complex forming for soluble proteins, no gene assigned.
- 23 H2O + 23 ATP + YCR037C_M9 → 23 H+ + 23 phosphate + 23 ADP + YCR037C_M9_misf in the endoplasmic reticulum. YCR037C M9 ERAD misfold sec Kar2p complex, no gene assigned.
- YCR037C_M9_misf → YCR037C_M9_misf_G1 in the endoplasmic reticulum. YCR037C M9 ERAD2B, no gene assigned.
- 3 H2O + YCR037C_M9_misf_G1 → 3 D-mannose + YCR037C_M9_misf_G2 in the endoplasmic reticulum. YCR037C_M9_ER demanosylation_s_ERAD3A_sec_Mns1p_complex, no gene assigned.
- 3 H2O + YCR037C_M9_misf_G2 → 3 D-mannose + YCR037C_M9_misf_G3 in the endoplasmic reticulum. YCR037C_M9_ERNG_FL_NG_Htm1p_Pdi1P complex ER demanosylation, no gene assigned.
- YCR037C_M9_misf_G3 → YCR037C_M9_misf_G4 in the endoplasmic reticulum. YCR037C M9 GPImisfoldII, no gene assigned.
- YCR037C_M9_misf_G4 → YCR037C_M9_misf_G5 in the endoplasmic reticulum. YCR037C_M9_Survaliancecplx formation of misfoled protein_Yos9p_Hrd3p_Hrd1p_Usa1p_Der1p, no gene assigned.
- YCR037C_M9_misf → YCR037C_M9_misf2 in the endoplasmic reticulum. YCR037C M9 cycle accumulation, no gene assigned.
- 230 H2O + 230 ATP + YCR037C_M9_misf2 → 230 H+ + 230 phosphate + 230 ADP + YCR037C_M9_misfolding_acc in the endoplasmic reticulum. YCR037C M9 cycle accumulation sec acc kar2p complex, no gene assigned.
- 3 Glucose(3)Mannose(9)GlucoseNAc(2)-PP-dolichol + YCR068W → 3 dolichyl phosphate + YCR068W_G3M9 in the endoplasmic reticulum. YCR068W_ERNG_NG_OSTC_complex ER N-glycosylation, no gene assigned.
- 3 H2O + YCR068W_G3M9 → 3 D-glucose + YCR068W_G2M9 in the endoplasmic reticulum. YCR068W_ERNG_FLI_NG_Cwh41p_complex ER Glycan trimming I, no gene assigned.
- 3 H2O + YCR068W_G2M9 → 3 D-glucose + YCR068W_G1M9 in the endoplasmic reticulum. YCR068W_ERNG_FLII_NG_Rot2p_complex ER Glycan trimming II, no gene assigned.
- 3 H2O + YCR068W_G1M9 → 3 D-glucose + YCR068W_M9 in the endoplasmic reticulum. YCR068W_ERNG_FLIII_NG_Rot2p_complex ER Glycan trimming III, no gene assigned.
- 3 H2O + YCR068W_M9 → 3 D-mannose + YCR068W_M8 in the endoplasmic reticulum. YCR068W_ERNG_FLIV_NG_Mns1p_complex ER demanosylation I, no gene assigned.
- H2O + GTP + YCR068W_M8 → H+ + phosphate + GDP + YCR068W_M8_COP_coated in the endoplasmic reticulum. YCR068W_M8_COPII_TransM_ERGL1B_sec_Sec12p_Sar1p_Sec23p_Sec24p_Bet1p_Bos1p_complex Pre budding complex forming for soluble proteins, no gene assigned.
- 13 H2O + 13 ATP + YCR068W_M9 → 13 H+ + 13 phosphate + 13 ADP + YCR068W_M9_misf in the endoplasmic reticulum. YCR068W M9 ERAD misfold sec Kar2p complex, no gene assigned.
- YCR068W_M9_misf → YCR068W_M9_misf_G1 in the endoplasmic reticulum. YCR068W M9 ERAD2B, no gene assigned.
- 3 H2O + YCR068W_M9_misf_G1 → 3 D-mannose + YCR068W_M9_misf_G2 in the endoplasmic reticulum. YCR068W_M9_ER demanosylation_s_ERAD3A_sec_Mns1p_complex, no gene assigned.
- 3 H2O + YCR068W_M9_misf_G2 → 3 D-mannose + YCR068W_M9_misf_G3 in the endoplasmic reticulum. YCR068W_M9_ERNG_FL_NG_Htm1p_Pdi1P complex ER demanosylation, no gene assigned.
- YCR068W_M9_misf_G3 → YCR068W_M9_misf_G4 in the endoplasmic reticulum. YCR068W M9 GPImisfoldII, no gene assigned.
- YCR068W_M9_misf_G4 → YCR068W_M9_misf_G5 in the endoplasmic reticulum. YCR068W M9 sec Cue1p Ubc6p Ubc7p Hrd1p Hrd3p Der1p complex, no gene assigned.
- YCR068W_M9_misf_G4 → YCR068W_M9_misf_G5 in the endoplasmic reticulum. YCR068W M9 ERADM2 sec Cue1p Ubc6p Ubc7p Doa10p complex, no gene assigned.
- YCR068W_M9_misf → YCR068W_M9_misf2 in the endoplasmic reticulum. YCR068W M9 cycle accumulation, no gene assigned.
- 130 H2O + 130 ATP + YCR068W_M9_misf2 → 130 H+ + 130 phosphate + 130 ADP + YCR068W_M9_misfolding_acc in the endoplasmic reticulum. YCR068W M9 cycle accumulation sec acc kar2p complex, no gene assigned.
- Glucose(3)Mannose(9)GlucoseNAc(2)-PP-dolichol + YCR075C → dolichyl phosphate + YCR075C_G3M9 in the endoplasmic reticulum. YCR075C_ERNG_NG_OSTC_complex ER N-glycosylation, no gene assigned.
- H2O + YCR075C_G3M9 → D-glucose + YCR075C_G2M9 in the endoplasmic reticulum. YCR075C_ERNG_FLI_NG_Cwh41p_complex ER Glycan trimming I, no gene assigned.
- H2O + YCR075C_G2M9 → D-glucose + YCR075C_G1M9 in the endoplasmic reticulum. YCR075C_ERNG_FLII_NG_Rot2p_complex ER Glycan trimming II, no gene assigned.
- H2O + YCR075C_G1M9 → D-glucose + YCR075C_M9 in the endoplasmic reticulum. YCR075C_ERNG_FLIII_NG_Rot2p_complex ER Glycan trimming III, no gene assigned.
- H2O + YCR075C_M9 → D-mannose + YCR075C_M8 in the endoplasmic reticulum. YCR075C_ERNG_FLIV_NG_Mns1p_complex ER demanosylation I, no gene assigned.
- H2O + GTP + YCR075C_M8 → H+ + phosphate + GDP + YCR075C_M8_COP_coated in the endoplasmic reticulum. YCR075C_M8_COPII_TransM_ERGL1B_sec_Sec12p_Sar1p_Sec23p_Sec24p_Bet1p_Bos1p_complex Pre budding complex forming for soluble proteins, no gene assigned.
- 7 H2O + 7 ATP + YCR075C_M9 → 7 H+ + 7 phosphate + 7 ADP + YCR075C_M9_misf in the endoplasmic reticulum. YCR075C M9 ERAD misfold sec Kar2p complex, no gene assigned.
- YCR075C_M9_misf → YCR075C_M9_misf_G1 in the endoplasmic reticulum. YCR075C M9 ERAD2B, no gene assigned.
- H2O + YCR075C_M9_misf_G1 → D-mannose + YCR075C_M9_misf_G2 in the endoplasmic reticulum. YCR075C_M9_ER demanosylation_s_ERAD3A_sec_Mns1p_complex, no gene assigned.
- H2O + YCR075C_M9_misf_G2 → D-mannose + YCR075C_M9_misf_G3 in the endoplasmic reticulum. YCR075C_M9_ERNG_FL_NG_Htm1p_Pdi1P complex ER demanosylation, no gene assigned.
- YCR075C_M9_misf_G3 → YCR075C_M9_misf_G4 in the endoplasmic reticulum. YCR075C M9 GPImisfoldII, no gene assigned.
- YCR075C_M9_misf_G4 → YCR075C_M9_misf_G5 in the endoplasmic reticulum. YCR075C M9 sec Cue1p Ubc6p Ubc7p Hrd1p Hrd3p Der1p complex, no gene assigned.
- YCR075C_M9_misf_G4 → YCR075C_M9_misf_G5 in the endoplasmic reticulum. YCR075C M9 ERADM2 sec Cue1p Ubc6p Ubc7p Doa10p complex, no gene assigned.
- YCR075C_M9_misf → YCR075C_M9_misf2 in the endoplasmic reticulum. YCR075C M9 cycle accumulation, no gene assigned.
- 70 H2O + 70 ATP + YCR075C_M9_misf2 → 70 H+ + 70 phosphate + 70 ADP + YCR075C_M9_misfolding_acc in the endoplasmic reticulum. YCR075C M9 cycle accumulation sec acc kar2p complex, no gene assigned.
- Glucose(3)Mannose(9)GlucoseNAc(2)-PP-dolichol + YCR098C → dolichyl phosphate + YCR098C_G3M9 in the endoplasmic reticulum. YCR098C_ERNG_NG_OSTC_complex ER N-glycosylation, no gene assigned.
- H2O + YCR098C_G3M9 → D-glucose + YCR098C_G2M9 in the endoplasmic reticulum. YCR098C_ERNG_FLI_NG_Cwh41p_complex ER Glycan trimming I, no gene assigned.
- H2O + YCR098C_G2M9 → D-glucose + YCR098C_G1M9 in the endoplasmic reticulum. YCR098C_ERNG_FLII_NG_Rot2p_complex ER Glycan trimming II, no gene assigned.
- H2O + YCR098C_G1M9 → D-glucose + YCR098C_M9 in the endoplasmic reticulum. YCR098C_ERNG_FLIII_NG_Rot2p_complex ER Glycan trimming III, no gene assigned.
- H2O + YCR098C_M9 → D-mannose + YCR098C_M8 in the endoplasmic reticulum. YCR098C_ERNG_FLIV_NG_Mns1p_complex ER demanosylation I, no gene assigned.
- H2O + GTP + YCR098C_M8 → H+ + phosphate + GDP + YCR098C_M8_COP_coated in the endoplasmic reticulum. YCR098C_M8_COPII_TransM_ERGL1B_sec_Sec12p_Sar1p_Sec23p_Sec24p_Bet1p_Bos1p_complex Pre budding complex forming for soluble proteins, no gene assigned.
- 13 H2O + 13 ATP + YCR098C_M9 → 13 H+ + 13 phosphate + 13 ADP + YCR098C_M9_misf in the endoplasmic reticulum. YCR098C M9 ERAD misfold sec Kar2p complex, no gene assigned.
- YCR098C_M9_misf → YCR098C_M9_misf_G1 in the endoplasmic reticulum. YCR098C M9 ERAD2B, no gene assigned.
- H2O + YCR098C_M9_misf_G1 → D-mannose + YCR098C_M9_misf_G2 in the endoplasmic reticulum. YCR098C_M9_ER demanosylation_s_ERAD3A_sec_Mns1p_complex, no gene assigned.
- H2O + YCR098C_M9_misf_G2 → D-mannose + YCR098C_M9_misf_G3 in the endoplasmic reticulum. YCR098C_M9_ERNG_FL_NG_Htm1p_Pdi1P complex ER demanosylation, no gene assigned.
- YCR098C_M9_misf_G3 → YCR098C_M9_misf_G4 in the endoplasmic reticulum. YCR098C M9 GPImisfoldII, no gene assigned.
- YCR098C_M9_misf_G4 → YCR098C_M9_misf_G5 in the endoplasmic reticulum. YCR098C_M9_Survaliancecplx formation of misfoled protein_Yos9p_Hrd3p_Hrd1p_Usa1p_Der1p, no gene assigned.
- YCR098C_M9_misf → YCR098C_M9_misf2 in the endoplasmic reticulum. YCR098C M9 cycle accumulation, no gene assigned.
- 130 H2O + 130 ATP + YCR098C_M9_misf2 → 130 H+ + 130 phosphate + 130 ADP + YCR098C_M9_misfolding_acc in the endoplasmic reticulum. YCR098C M9 cycle accumulation sec acc kar2p complex, no gene assigned.
- 11 Glucose(3)Mannose(9)GlucoseNAc(2)-PP-dolichol + YDL024C → 11 dolichyl phosphate + YDL024C_G3M9 in the endoplasmic reticulum. YDL024C_ERNG_NG_OSTC_complex ER N-glycosylation, no gene assigned.
- 11 H2O + YDL024C_G3M9 → 11 D-glucose + YDL024C_G2M9 in the endoplasmic reticulum. YDL024C_ERNG_FLI_NG_Cwh41p_complex ER Glycan trimming I, no gene assigned.
- 11 H2O + YDL024C_G2M9 → 11 D-glucose + YDL024C_G1M9 in the endoplasmic reticulum. YDL024C_ERNG_FLII_NG_Rot2p_complex ER Glycan trimming II, no gene assigned.
- 11 H2O + YDL024C_G1M9 → 11 D-glucose + YDL024C_M9 in the endoplasmic reticulum. YDL024C_ERNG_FLIII_NG_Rot2p_complex ER Glycan trimming III, no gene assigned.
- 11 H2O + YDL024C_M9 → 11 D-mannose + YDL024C_M8 in the endoplasmic reticulum. YDL024C_ERNG_FLIV_NG_Mns1p_complex ER demanosylation I, no gene assigned.
- H2O + GTP + YDL024C_M8 → H+ + phosphate + GDP + YDL024C_M8_COP_coated in the endoplasmic reticulum. YDL024C_M8_s_COPII_normal_ERGL1A_sec_Sec12p_Sar1p_Sec23p_Sec24p_Erv29p_Bet1p_Bos1p_complex Pre budding complex forming for soluble proteins, no gene assigned.
- 12 H2O + 12 ATP + YDL024C_M9 → 12 H+ + 12 phosphate + 12 ADP + YDL024C_M9_misf in the endoplasmic reticulum. YDL024C M9 ERAD misfold sec Kar2p complex, no gene assigned.
- YDL024C_M9_misf → YDL024C_M9_misf_G1 in the endoplasmic reticulum. YDL024C M9 ERAD2B, no gene assigned.
- 11 H2O + YDL024C_M9_misf_G1 → 11 D-mannose + YDL024C_M9_misf_G2 in the endoplasmic reticulum. YDL024C_M9_ER demanosylation_s_ERAD3A_sec_Mns1p_complex, no gene assigned.
- 11 H2O + YDL024C_M9_misf_G2 → 11 D-mannose + YDL024C_M9_misf_G3 in the endoplasmic reticulum. YDL024C_M9_ERNG_FL_NG_Htm1p_Pdi1P complex ER demanosylation, no gene assigned.
- YDL024C_M9_misf_G3 → YDL024C_M9_misf_G4 in the endoplasmic reticulum. YDL024C M9 GPImisfoldII, no gene assigned.
- YDL024C_M9_misf_G4 → YDL024C_M9_misf_G5 in the endoplasmic reticulum. YDL024C_M9_Survaliancecplx formation of misfoled protein_Yos9p_Hrd3p_Hrd1p_Usa1p_Der1p, no gene assigned.
- YDL024C_M9_misf → YDL024C_M9_misf2 in the endoplasmic reticulum. YDL024C M9 cycle accumulation, no gene assigned.
- 120 H2O + 120 ATP + YDL024C_M9_misf2 → 120 H+ + 120 phosphate + 120 ADP + YDL024C_M9_misfolding_acc in the endoplasmic reticulum. YDL024C M9 cycle accumulation sec acc kar2p complex, no gene assigned.
- 4 Glucose(3)Mannose(9)GlucoseNAc(2)-PP-dolichol + YDL093W → 4 dolichyl phosphate + YDL093W_G3M9 in the endoplasmic reticulum. YDL093W_ERNG_NG_OSTC_complex ER N-glycosylation, no gene assigned.
- 4 H2O + YDL093W_G3M9 → 4 D-glucose + YDL093W_G2M9 in the endoplasmic reticulum. YDL093W_ERNG_FLI_NG_Cwh41p_complex ER Glycan trimming I, no gene assigned.
- 4 H2O + YDL093W_G2M9 → 4 D-glucose + YDL093W_G1M9 in the endoplasmic reticulum. YDL093W_ERNG_FLII_NG_Rot2p_complex ER Glycan trimming II, no gene assigned.
- 4 H2O + YDL093W_G1M9 → 4 D-glucose + YDL093W_M9 in the endoplasmic reticulum. YDL093W_ERNG_FLIII_NG_Rot2p_complex ER Glycan trimming III, no gene assigned.
- 4 H2O + YDL093W_M9 → 4 D-mannose + YDL093W_M8 in the endoplasmic reticulum. YDL093W_ERNG_FLIV_NG_Mns1p_complex ER demanosylation I, no gene assigned.
- H2O + GTP + YDL093W_M8 → H+ + phosphate + GDP + YDL093W_M8_COP_coated in the endoplasmic reticulum. YDL093W_M8_COPII_TransM_ERGL1B_sec_Sec12p_Sar1p_Sec23p_Sec24p_Bet1p_Bos1p_complex Pre budding complex forming for soluble proteins, no gene assigned.
- 19 H2O + 19 ATP + YDL093W_M9 → 19 H+ + 19 phosphate + 19 ADP + YDL093W_M9_misf in the endoplasmic reticulum. YDL093W M9 ERAD misfold sec Kar2p complex, no gene assigned.
- YDL093W_M9_misf → YDL093W_M9_misf_G1 in the endoplasmic reticulum. YDL093W M9 ERAD2B, no gene assigned.
- 4 H2O + YDL093W_M9_misf_G1 → 4 D-mannose + YDL093W_M9_misf_G2 in the endoplasmic reticulum. YDL093W_M9_ER demanosylation_s_ERAD3A_sec_Mns1p_complex, no gene assigned.
- 4 H2O + YDL093W_M9_misf_G2 → 4 D-mannose + YDL093W_M9_misf_G3 in the endoplasmic reticulum. YDL093W_M9_ERNG_FL_NG_Htm1p_Pdi1P complex ER demanosylation, no gene assigned.
- YDL093W_M9_misf_G3 → YDL093W_M9_misf_G4 in the endoplasmic reticulum. YDL093W M9 GPImisfoldII, no gene assigned.
- YDL093W_M9_misf_G4 → YDL093W_M9_misf_G5 in the endoplasmic reticulum. YDL093W M9 sec Cue1p Ubc6p Ubc7p Hrd1p Hrd3p Der1p complex, no gene assigned.
- YDL093W_M9_misf_G4 → YDL093W_M9_misf_G5 in the endoplasmic reticulum. YDL093W M9 ERADM2 sec Cue1p Ubc6p Ubc7p Doa10p complex, no gene assigned.
- YDL093W_M9_misf → YDL093W_M9_misf2 in the endoplasmic reticulum. YDL093W M9 cycle accumulation, no gene assigned.
- 190 H2O + 190 ATP + YDL093W_M9_misf2 → 190 H+ + 190 phosphate + 190 ADP + YDL093W_M9_misfolding_acc in the endoplasmic reticulum. YDL093W M9 cycle accumulation sec acc kar2p complex, no gene assigned.
- 3 Glucose(3)Mannose(9)GlucoseNAc(2)-PP-dolichol + YDL095W → 3 dolichyl phosphate + YDL095W_G3M9 in the endoplasmic reticulum. YDL095W_ERNG_NG_OSTC_complex ER N-glycosylation, no gene assigned.
- 3 H2O + YDL095W_G3M9 → 3 D-glucose + YDL095W_G2M9 in the endoplasmic reticulum. YDL095W_ERNG_FLI_NG_Cwh41p_complex ER Glycan trimming I, no gene assigned.
- 3 H2O + YDL095W_G2M9 → 3 D-glucose + YDL095W_G1M9 in the endoplasmic reticulum. YDL095W_ERNG_FLII_NG_Rot2p_complex ER Glycan trimming II, no gene assigned.
- 3 H2O + YDL095W_G1M9 → 3 D-glucose + YDL095W_M9 in the endoplasmic reticulum. YDL095W_ERNG_FLIII_NG_Rot2p_complex ER Glycan trimming III, no gene assigned.
- 3 H2O + YDL095W_M9 → 3 D-mannose + YDL095W_M8 in the endoplasmic reticulum. YDL095W_ERNG_FLIV_NG_Mns1p_complex ER demanosylation I, no gene assigned.
- H2O + GTP + YDL095W_M8 → H+ + phosphate + GDP + YDL095W_M8_COP_coated in the endoplasmic reticulum. YDL095W_M8_COPII_TransM_ERGL1B_sec_Sec12p_Sar1p_Sec23p_Sec24p_Bet1p_Bos1p_complex Pre budding complex forming for soluble proteins, no gene assigned.
- 20 H2O + 20 ATP + YDL095W_M9 → 20 H+ + 20 phosphate + 20 ADP + YDL095W_M9_misf in the endoplasmic reticulum. YDL095W M9 ERAD misfold sec Kar2p complex, no gene assigned.
- YDL095W_M9_misf → YDL095W_M9_misf_G1 in the endoplasmic reticulum. YDL095W M9 ERAD2B, no gene assigned.
- 3 H2O + YDL095W_M9_misf_G1 → 3 D-mannose + YDL095W_M9_misf_G2 in the endoplasmic reticulum. YDL095W_M9_ER demanosylation_s_ERAD3A_sec_Mns1p_complex, no gene assigned.
- 3 H2O + YDL095W_M9_misf_G2 → 3 D-mannose + YDL095W_M9_misf_G3 in the endoplasmic reticulum. YDL095W_M9_ERNG_FL_NG_Htm1p_Pdi1P complex ER demanosylation, no gene assigned.
- YDL095W_M9_misf_G3 → YDL095W_M9_misf_G4 in the endoplasmic reticulum. YDL095W M9 GPImisfoldII, no gene assigned.
- YDL095W_M9_misf_G4 → YDL095W_M9_misf_G5 in the endoplasmic reticulum. YDL095W M9 sec Cue1p Ubc6p Ubc7p Hrd1p Hrd3p Der1p complex, no gene assigned.
- YDL095W_M9_misf_G4 → YDL095W_M9_misf_G5 in the endoplasmic reticulum. YDL095W M9 ERADM2 sec Cue1p Ubc6p Ubc7p Doa10p complex, no gene assigned.
- YDL095W_M9_misf → YDL095W_M9_misf2 in the endoplasmic reticulum. YDL095W M9 cycle accumulation, no gene assigned.
- 200 H2O + 200 ATP + YDL095W_M9_misf2 → 200 H+ + 200 phosphate + 200 ADP + YDL095W_M9_misfolding_acc in the endoplasmic reticulum. YDL095W M9 cycle accumulation sec acc kar2p complex, no gene assigned.
- 15 Glucose(3)Mannose(9)GlucoseNAc(2)-PP-dolichol + YDR261C → 15 dolichyl phosphate + YDR261C_G3M9 in the endoplasmic reticulum. YDR261C_ERNG_NG_OSTC_complex ER N-glycosylation, no gene assigned.
- 15 H2O + YDR261C_G3M9 → 15 D-glucose + YDR261C_G2M9 in the endoplasmic reticulum. YDR261C_ERNG_FLI_NG_Cwh41p_complex ER Glycan trimming I, no gene assigned.
- 15 H2O + YDR261C_G2M9 → 15 D-glucose + YDR261C_G1M9 in the endoplasmic reticulum. YDR261C_ERNG_FLII_NG_Rot2p_complex ER Glycan trimming II, no gene assigned.
- 15 H2O + YDR261C_G1M9 → 15 D-glucose + YDR261C_M9 in the endoplasmic reticulum. YDR261C_ERNG_FLIII_NG_Rot2p_complex ER Glycan trimming III, no gene assigned.
- 15 H2O + YDR261C_M9 → 15 D-mannose + YDR261C_M8 in the endoplasmic reticulum. YDR261C_ERNG_FLIV_NG_Mns1p_complex ER demanosylation I, no gene assigned.
- H2O + GTP + YDR261C_M8 → H+ + phosphate + GDP + YDR261C_M8_COP_coated in the endoplasmic reticulum. YDR261C_M8_s_COPII_normal_ERGL1A_sec_Sec12p_Sar1p_Sec23p_Sec24p_Erv29p_Bet1p_Bos1p_complex Pre budding complex forming for soluble proteins, no gene assigned.
- 14 H2O + 14 ATP + YDR261C_M9 → 14 H+ + 14 phosphate + 14 ADP + YDR261C_M9_misf in the endoplasmic reticulum. YDR261C M9 ERAD misfold sec Kar2p complex, no gene assigned.
- YDR261C_M9_misf → YDR261C_M9_misf_G1 in the endoplasmic reticulum. YDR261C M9 ERAD2B, no gene assigned.
- 15 H2O + YDR261C_M9_misf_G1 → 15 D-mannose + YDR261C_M9_misf_G2 in the endoplasmic reticulum. YDR261C_M9_ER demanosylation_s_ERAD3A_sec_Mns1p_complex, no gene assigned.
- 15 H2O + YDR261C_M9_misf_G2 → 15 D-mannose + YDR261C_M9_misf_G3 in the endoplasmic reticulum. YDR261C_M9_ERNG_FL_NG_Htm1p_Pdi1P complex ER demanosylation, no gene assigned.
- YDR261C_M9_misf_G3 → YDR261C_M9_misf_G4 in the endoplasmic reticulum. YDR261C M9 GPImisfoldII, no gene assigned.
- YDR261C_M9_misf_G4 → YDR261C_M9_misf_G5 in the endoplasmic reticulum. YDR261C_M9_Survaliancecplx formation of misfoled protein_Yos9p_Hrd3p_Hrd1p_Usa1p_Der1p, no gene assigned.
- YDR261C_M9_misf → YDR261C_M9_misf2 in the endoplasmic reticulum. YDR261C M9 cycle accumulation, no gene assigned.
- 140 H2O + 140 ATP + YDR261C_M9_misf2 → 140 H+ + 140 phosphate + 140 ADP + YDR261C_M9_misfolding_acc in the endoplasmic reticulum. YDR261C M9 cycle accumulation sec acc kar2p complex, no gene assigned.
- 2 Glucose(3)Mannose(9)GlucoseNAc(2)-PP-dolichol + YDR342C → 2 dolichyl phosphate + YDR342C_G3M9 in the endoplasmic reticulum. YDR342C_ERNG_NG_OSTC_complex ER N-glycosylation, no gene assigned.
- 2 H2O + YDR342C_G3M9 → 2 D-glucose + YDR342C_G2M9 in the endoplasmic reticulum. YDR342C_ERNG_FLI_NG_Cwh41p_complex ER Glycan trimming I, no gene assigned.
- 2 H2O + YDR342C_G2M9 → 2 D-glucose + YDR342C_G1M9 in the endoplasmic reticulum. YDR342C_ERNG_FLII_NG_Rot2p_complex ER Glycan trimming II, no gene assigned.
- 2 H2O + YDR342C_G1M9 → 2 D-glucose + YDR342C_M9 in the endoplasmic reticulum. YDR342C_ERNG_FLIII_NG_Rot2p_complex ER Glycan trimming III, no gene assigned.
- 2 H2O + YDR342C_M9 → 2 D-mannose + YDR342C_M8 in the endoplasmic reticulum. YDR342C_ERNG_FLIV_NG_Mns1p_complex ER demanosylation I, no gene assigned.
- H2O + GTP + YDR342C_M8 → H+ + phosphate + GDP + YDR342C_M8_COP_coated in the endoplasmic reticulum. YDR342C_M8_COPII_TransM_ERGL1B_sec_Sec12p_Sar1p_Sec23p_Sec24p_Bet1p_Bos1p_complex Pre budding complex forming for soluble proteins, no gene assigned.
- 14 H2O + 14 ATP + YDR342C_M9 → 14 H+ + 14 phosphate + 14 ADP + YDR342C_M9_misf in the endoplasmic reticulum. YDR342C M9 ERAD misfold sec Kar2p complex, no gene assigned.
- YDR342C_M9_misf → YDR342C_M9_misf_G1 in the endoplasmic reticulum. YDR342C M9 ERAD2B, no gene assigned.
- 2 H2O + YDR342C_M9_misf_G1 → 2 D-mannose + YDR342C_M9_misf_G2 in the endoplasmic reticulum. YDR342C_M9_ER demanosylation_s_ERAD3A_sec_Mns1p_complex, no gene assigned.
- 2 H2O + YDR342C_M9_misf_G2 → 2 D-mannose + YDR342C_M9_misf_G3 in the endoplasmic reticulum. YDR342C_M9_ERNG_FL_NG_Htm1p_Pdi1P complex ER demanosylation, no gene assigned.
- YDR342C_M9_misf_G3 → YDR342C_M9_misf_G4 in the endoplasmic reticulum. YDR342C M9 GPImisfoldII, no gene assigned.
- YDR342C_M9_misf_G4 → YDR342C_M9_misf_G5 in the endoplasmic reticulum. YDR342C_M9_Survaliancecplx formation of misfoled protein_Yos9p_Hrd3p_Hrd1p_Usa1p_Der1p, no gene assigned.
- YDR342C_M9_misf → YDR342C_M9_misf2 in the endoplasmic reticulum. YDR342C M9 cycle accumulation, no gene assigned.
- 140 H2O + 140 ATP + YDR342C_M9_misf2 → 140 H+ + 140 phosphate + 140 ADP + YDR342C_M9_misfolding_acc in the endoplasmic reticulum. YDR342C M9 cycle accumulation sec acc kar2p complex, no gene assigned.
- 2 Glucose(3)Mannose(9)GlucoseNAc(2)-PP-dolichol + YDR343C → 2 dolichyl phosphate + YDR343C_G3M9 in the endoplasmic reticulum. YDR343C_ERNG_NG_OSTC_complex ER N-glycosylation, no gene assigned.
- 2 H2O + YDR343C_G3M9 → 2 D-glucose + YDR343C_G2M9 in the endoplasmic reticulum. YDR343C_ERNG_FLI_NG_Cwh41p_complex ER Glycan trimming I, no gene assigned.
- 2 H2O + YDR343C_G2M9 → 2 D-glucose + YDR343C_G1M9 in the endoplasmic reticulum. YDR343C_ERNG_FLII_NG_Rot2p_complex ER Glycan trimming II, no gene assigned.
- 2 H2O + YDR343C_G1M9 → 2 D-glucose + YDR343C_M9 in the endoplasmic reticulum. YDR343C_ERNG_FLIII_NG_Rot2p_complex ER Glycan trimming III, no gene assigned.
- 2 H2O + YDR343C_M9 → 2 D-mannose + YDR343C_M8 in the endoplasmic reticulum. YDR343C_ERNG_FLIV_NG_Mns1p_complex ER demanosylation I, no gene assigned.
- H2O + GTP + YDR343C_M8 → H+ + phosphate + GDP + YDR343C_M8_COP_coated in the endoplasmic reticulum. YDR343C_M8_COPII_TransM_ERGL1B_sec_Sec12p_Sar1p_Sec23p_Sec24p_Bet1p_Bos1p_complex Pre budding complex forming for soluble proteins, no gene assigned.
- 14 H2O + 14 ATP + YDR343C_M9 → 14 H+ + 14 phosphate + 14 ADP + YDR343C_M9_misf in the endoplasmic reticulum. YDR343C M9 ERAD misfold sec Kar2p complex, no gene assigned.
- YDR343C_M9_misf → YDR343C_M9_misf_G1 in the endoplasmic reticulum. YDR343C M9 ERAD2B, no gene assigned.
- 2 H2O + YDR343C_M9_misf_G1 → 2 D-mannose + YDR343C_M9_misf_G2 in the endoplasmic reticulum. YDR343C_M9_ER demanosylation_s_ERAD3A_sec_Mns1p_complex, no gene assigned.
- 2 H2O + YDR343C_M9_misf_G2 → 2 D-mannose + YDR343C_M9_misf_G3 in the endoplasmic reticulum. YDR343C_M9_ERNG_FL_NG_Htm1p_Pdi1P complex ER demanosylation, no gene assigned.
- YDR343C_M9_misf_G3 → YDR343C_M9_misf_G4 in the endoplasmic reticulum. YDR343C M9 GPImisfoldII, no gene assigned.
- YDR343C_M9_misf_G4 → YDR343C_M9_misf_G5 in the endoplasmic reticulum. YDR343C_M9_Survaliancecplx formation of misfoled protein_Yos9p_Hrd3p_Hrd1p_Usa1p_Der1p, no gene assigned.
- YDR343C_M9_misf → YDR343C_M9_misf2 in the endoplasmic reticulum. YDR343C M9 cycle accumulation, no gene assigned.
- 140 H2O + 140 ATP + YDR343C_M9_misf2 → 140 H+ + 140 phosphate + 140 ADP + YDR343C_M9_misfolding_acc in the endoplasmic reticulum. YDR343C M9 cycle accumulation sec acc kar2p complex, no gene assigned.
- 2 Glucose(3)Mannose(9)GlucoseNAc(2)-PP-dolichol + YDR345C → 2 dolichyl phosphate + YDR345C_G3M9 in the endoplasmic reticulum. YDR345C_ERNG_NG_OSTC_complex ER N-glycosylation, no gene assigned.
- 2 H2O + YDR345C_G3M9 → 2 D-glucose + YDR345C_G2M9 in the endoplasmic reticulum. YDR345C_ERNG_FLI_NG_Cwh41p_complex ER Glycan trimming I, no gene assigned.
- 2 H2O + YDR345C_G2M9 → 2 D-glucose + YDR345C_G1M9 in the endoplasmic reticulum. YDR345C_ERNG_FLII_NG_Rot2p_complex ER Glycan trimming II, no gene assigned.
- 2 H2O + YDR345C_G1M9 → 2 D-glucose + YDR345C_M9 in the endoplasmic reticulum. YDR345C_ERNG_FLIII_NG_Rot2p_complex ER Glycan trimming III, no gene assigned.
- 2 H2O + YDR345C_M9 → 2 D-mannose + YDR345C_M8 in the endoplasmic reticulum. YDR345C_ERNG_FLIV_NG_Mns1p_complex ER demanosylation I, no gene assigned.
- H2O + GTP + YDR345C_M8 → H+ + phosphate + GDP + YDR345C_M8_COP_coated in the endoplasmic reticulum. YDR345C_M8_COPII_TransM_ERGL1B_sec_Sec12p_Sar1p_Sec23p_Sec24p_Bet1p_Bos1p_complex Pre budding complex forming for soluble proteins, no gene assigned.
- 14 H2O + 14 ATP + YDR345C_M9 → 14 H+ + 14 phosphate + 14 ADP + YDR345C_M9_misf in the endoplasmic reticulum. YDR345C M9 ERAD misfold sec Kar2p complex, no gene assigned.
- YDR345C_M9_misf → YDR345C_M9_misf_G1 in the endoplasmic reticulum. YDR345C M9 ERAD2B, no gene assigned.
- 2 H2O + YDR345C_M9_misf_G1 → 2 D-mannose + YDR345C_M9_misf_G2 in the endoplasmic reticulum. YDR345C_M9_ER demanosylation_s_ERAD3A_sec_Mns1p_complex, no gene assigned.
- 2 H2O + YDR345C_M9_misf_G2 → 2 D-mannose + YDR345C_M9_misf_G3 in the endoplasmic reticulum. YDR345C_M9_ERNG_FL_NG_Htm1p_Pdi1P complex ER demanosylation, no gene assigned.
- YDR345C_M9_misf_G3 → YDR345C_M9_misf_G4 in the endoplasmic reticulum. YDR345C M9 GPImisfoldII, no gene assigned.
- YDR345C_M9_misf_G4 → YDR345C_M9_misf_G5 in the endoplasmic reticulum. YDR345C_M9_Survaliancecplx formation of misfoled protein_Yos9p_Hrd3p_Hrd1p_Usa1p_Der1p, no gene assigned.
- YDR345C_M9_misf → YDR345C_M9_misf2 in the endoplasmic reticulum. YDR345C M9 cycle accumulation, no gene assigned.
- 140 H2O + 140 ATP + YDR345C_M9_misf2 → 140 H+ + 140 phosphate + 140 ADP + YDR345C_M9_misfolding_acc in the endoplasmic reticulum. YDR345C M9 cycle accumulation sec acc kar2p complex, no gene assigned.
- 4 Glucose(3)Mannose(9)GlucoseNAc(2)-PP-dolichol + YDR371W → 4 dolichyl phosphate + YDR371W_G3M9 in the endoplasmic reticulum. YDR371W_ERNG_NG_OSTC_complex ER N-glycosylation, no gene assigned.
- 4 H2O + YDR371W_G3M9 → 4 D-glucose + YDR371W_G2M9 in the endoplasmic reticulum. YDR371W_ERNG_FLI_NG_Cwh41p_complex ER Glycan trimming I, no gene assigned.
- 4 H2O + YDR371W_G2M9 → 4 D-glucose + YDR371W_G1M9 in the endoplasmic reticulum. YDR371W_ERNG_FLII_NG_Rot2p_complex ER Glycan trimming II, no gene assigned.
- 4 H2O + YDR371W_G1M9 → 4 D-glucose + YDR371W_M9 in the endoplasmic reticulum. YDR371W_ERNG_FLIII_NG_Rot2p_complex ER Glycan trimming III, no gene assigned.
- 4 H2O + YDR371W_M9 → 4 D-mannose + YDR371W_M8 in the endoplasmic reticulum. YDR371W_ERNG_FLIV_NG_Mns1p_complex ER demanosylation I, no gene assigned.
- H2O + GTP + YDR371W_M8 → H+ + phosphate + GDP + YDR371W_M8_COP_coated in the endoplasmic reticulum. YDR371W_M8_s_COPII_normal_ERGL1A_sec_Sec12p_Sar1p_Sec23p_Sec24p_Erv29p_Bet1p_Bos1p_complex Pre budding complex forming for soluble proteins, no gene assigned.
- 13 H2O + 13 ATP + YDR371W_M9 → 13 H+ + 13 phosphate + 13 ADP + YDR371W_M9_misf in the endoplasmic reticulum. YDR371W M9 ERAD misfold sec Kar2p complex, no gene assigned.
- YDR371W_M9_misf → YDR371W_M9_misf_G1 in the endoplasmic reticulum. YDR371W M9 ERAD2B, no gene assigned.
- 4 H2O + YDR371W_M9_misf_G1 → 4 D-mannose + YDR371W_M9_misf_G2 in the endoplasmic reticulum. YDR371W_M9_ER demanosylation_s_ERAD3A_sec_Mns1p_complex, no gene assigned.
- 4 H2O + YDR371W_M9_misf_G2 → 4 D-mannose + YDR371W_M9_misf_G3 in the endoplasmic reticulum. YDR371W_M9_ERNG_FL_NG_Htm1p_Pdi1P complex ER demanosylation, no gene assigned.
- YDR371W_M9_misf_G3 → YDR371W_M9_misf_G4 in the endoplasmic reticulum. YDR371W M9 GPImisfoldII, no gene assigned.
- YDR371W_M9_misf_G4 → YDR371W_M9_misf_G5 in the endoplasmic reticulum. YDR371W_M9_Survaliancecplx formation of misfoled protein_Yos9p_Hrd3p_Hrd1p_Usa1p_Der1p, no gene assigned.
- YDR371W_M9_misf → YDR371W_M9_misf2 in the endoplasmic reticulum. YDR371W M9 cycle accumulation, no gene assigned.
- 130 H2O + 130 ATP + YDR371W_M9_misf2 → 130 H+ + 130 phosphate + 130 ADP + YDR371W_M9_misfolding_acc in the endoplasmic reticulum. YDR371W M9 cycle accumulation sec acc kar2p complex, no gene assigned.
- 3 Glucose(3)Mannose(9)GlucoseNAc(2)-PP-dolichol + YDR452W → 3 dolichyl phosphate + YDR452W_G3M9 in the endoplasmic reticulum. YDR452W_ERNG_NG_OSTC_complex ER N-glycosylation, no gene assigned.
- 3 H2O + YDR452W_G3M9 → 3 D-glucose + YDR452W_G2M9 in the endoplasmic reticulum. YDR452W_ERNG_FLI_NG_Cwh41p_complex ER Glycan trimming I, no gene assigned.
- 3 H2O + YDR452W_G2M9 → 3 D-glucose + YDR452W_G1M9 in the endoplasmic reticulum. YDR452W_ERNG_FLII_NG_Rot2p_complex ER Glycan trimming II, no gene assigned.
- 3 H2O + YDR452W_G1M9 → 3 D-glucose + YDR452W_M9 in the endoplasmic reticulum. YDR452W_ERNG_FLIII_NG_Rot2p_complex ER Glycan trimming III, no gene assigned.
- 3 H2O + YDR452W_M9 → 3 D-mannose + YDR452W_M8 in the endoplasmic reticulum. YDR452W_ERNG_FLIV_NG_Mns1p_complex ER demanosylation I, no gene assigned.
- H2O + GTP + YDR452W_M8 → H+ + phosphate + GDP + YDR452W_M8_COP_coated in the endoplasmic reticulum. YDR452W_M8_COPII_TransM_ERGL1B_sec_Sec12p_Sar1p_Sec23p_Sec24p_Bet1p_Bos1p_complex Pre budding complex forming for soluble proteins, no gene assigned.
- 17 H2O + 17 ATP + YDR452W_M9 → 17 H+ + 17 phosphate + 17 ADP + YDR452W_M9_misf in the endoplasmic reticulum. YDR452W M9 ERAD misfold sec Kar2p complex, no gene assigned.
- YDR452W_M9_misf → YDR452W_M9_misf_G1 in the endoplasmic reticulum. YDR452W M9 ERAD2B, no gene assigned.
- 3 H2O + YDR452W_M9_misf_G1 → 3 D-mannose + YDR452W_M9_misf_G2 in the endoplasmic reticulum. YDR452W_M9_ER demanosylation_s_ERAD3A_sec_Mns1p_complex, no gene assigned.
- 3 H2O + YDR452W_M9_misf_G2 → 3 D-mannose + YDR452W_M9_misf_G3 in the endoplasmic reticulum. YDR452W_M9_ERNG_FL_NG_Htm1p_Pdi1P complex ER demanosylation, no gene assigned.
- YDR452W_M9_misf_G3 → YDR452W_M9_misf_G4 in the endoplasmic reticulum. YDR452W M9 GPImisfoldII, no gene assigned.
- YDR452W_M9_misf_G4 → YDR452W_M9_misf_G5 in the endoplasmic reticulum. YDR452W_M9_Survaliancecplx formation of misfoled protein_Yos9p_Hrd3p_Hrd1p_Usa1p_Der1p, no gene assigned.
- YDR452W_M9_misf → YDR452W_M9_misf2 in the endoplasmic reticulum. YDR452W M9 cycle accumulation, no gene assigned.
- 170 H2O + 170 ATP + YDR452W_M9_misf2 → 170 H+ + 170 phosphate + 170 ADP + YDR452W_M9_misfolding_acc in the endoplasmic reticulum. YDR452W M9 cycle accumulation sec acc kar2p complex, no gene assigned.
- 4 Glucose(3)Mannose(9)GlucoseNAc(2)-PP-dolichol + YDR456W → 4 dolichyl phosphate + YDR456W_G3M9 in the endoplasmic reticulum. YDR456W_ERNG_NG_OSTC_complex ER N-glycosylation, no gene assigned.
- 4 H2O + YDR456W_G3M9 → 4 D-glucose + YDR456W_G2M9 in the endoplasmic reticulum. YDR456W_ERNG_FLI_NG_Cwh41p_complex ER Glycan trimming I, no gene assigned.
- 4 H2O + YDR456W_G2M9 → 4 D-glucose + YDR456W_G1M9 in the endoplasmic reticulum. YDR456W_ERNG_FLII_NG_Rot2p_complex ER Glycan trimming II, no gene assigned.
- 4 H2O + YDR456W_G1M9 → 4 D-glucose + YDR456W_M9 in the endoplasmic reticulum. YDR456W_ERNG_FLIII_NG_Rot2p_complex ER Glycan trimming III, no gene assigned.
- 4 H2O + YDR456W_M9 → 4 D-mannose + YDR456W_M8 in the endoplasmic reticulum. YDR456W_ERNG_FLIV_NG_Mns1p_complex ER demanosylation I, no gene assigned.
- H2O + GTP + YDR456W_M8 → H+ + phosphate + GDP + YDR456W_M8_COP_coated in the endoplasmic reticulum. YDR456W_M8_COPII_TransM_ERGL1B_sec_Sec12p_Sar1p_Sec23p_Sec24p_Bet1p_Bos1p_complex Pre budding complex forming for soluble proteins, no gene assigned.
- 16 H2O + 16 ATP + YDR456W_M9 → 16 H+ + 16 phosphate + 16 ADP + YDR456W_M9_misf in the endoplasmic reticulum. YDR456W M9 ERAD misfold sec Kar2p complex, no gene assigned.
- YDR456W_M9_misf → YDR456W_M9_misf_G1 in the endoplasmic reticulum. YDR456W M9 ERAD2B, no gene assigned.
- 4 H2O + YDR456W_M9_misf_G1 → 4 D-mannose + YDR456W_M9_misf_G2 in the endoplasmic reticulum. YDR456W_M9_ER demanosylation_s_ERAD3A_sec_Mns1p_complex, no gene assigned.
- 4 H2O + YDR456W_M9_misf_G2 → 4 D-mannose + YDR456W_M9_misf_G3 in the endoplasmic reticulum. YDR456W_M9_ERNG_FL_NG_Htm1p_Pdi1P complex ER demanosylation, no gene assigned.
- YDR456W_M9_misf_G3 → YDR456W_M9_misf_G4 in the endoplasmic reticulum. YDR456W M9 GPImisfoldII, no gene assigned.
- YDR456W_M9_misf_G4 → YDR456W_M9_misf_G5 in the endoplasmic reticulum. YDR456W M9 sec Cue1p Ubc6p Ubc7p Hrd1p Hrd3p Der1p complex, no gene assigned.
- YDR456W_M9_misf_G4 → YDR456W_M9_misf_G5 in the endoplasmic reticulum. YDR456W M9 ERADM2 sec Cue1p Ubc6p Ubc7p Doa10p complex, no gene assigned.
- YDR456W_M9_misf → YDR456W_M9_misf2 in the endoplasmic reticulum. YDR456W M9 cycle accumulation, no gene assigned.
- 160 H2O + 160 ATP + YDR456W_M9_misf2 → 160 H+ + 160 phosphate + 160 ADP + YDR456W_M9_misfolding_acc in the endoplasmic reticulum. YDR456W M9 cycle accumulation sec acc kar2p complex, no gene assigned.
- 2 Glucose(3)Mannose(9)GlucoseNAc(2)-PP-dolichol + YDR481C → 2 dolichyl phosphate + YDR481C_G3M9 in the endoplasmic reticulum. YDR481C_ERNG_NG_OSTC_complex ER N-glycosylation, no gene assigned.
- 2 H2O + YDR481C_G3M9 → 2 D-glucose + YDR481C_G2M9 in the endoplasmic reticulum. YDR481C_ERNG_FLI_NG_Cwh41p_complex ER Glycan trimming I, no gene assigned.
- 2 H2O + YDR481C_G2M9 → 2 D-glucose + YDR481C_G1M9 in the endoplasmic reticulum. YDR481C_ERNG_FLII_NG_Rot2p_complex ER Glycan trimming II, no gene assigned.
- 2 H2O + YDR481C_G1M9 → 2 D-glucose + YDR481C_M9 in the endoplasmic reticulum. YDR481C_ERNG_FLIII_NG_Rot2p_complex ER Glycan trimming III, no gene assigned.
- 2 H2O + YDR481C_M9 → 2 D-mannose + YDR481C_M8 in the endoplasmic reticulum. YDR481C_ERNG_FLIV_NG_Mns1p_complex ER demanosylation I, no gene assigned.
- H2O + GTP + YDR481C_M8 → H+ + phosphate + GDP + YDR481C_M8_COP_coated in the endoplasmic reticulum. YDR481C_M8_COPII_TransM_ERGL1B_sec_Sec12p_Sar1p_Sec23p_Sec24p_Bet1p_Bos1p_complex Pre budding complex forming for soluble proteins, no gene assigned.
- 14 H2O + 14 ATP + YDR481C_M9 → 14 H+ + 14 phosphate + 14 ADP + YDR481C_M9_misf in the endoplasmic reticulum. YDR481C M9 ERAD misfold sec Kar2p complex, no gene assigned.
- YDR481C_M9_misf → YDR481C_M9_misf_G1 in the endoplasmic reticulum. YDR481C M9 ERAD2B, no gene assigned.
- 2 H2O + YDR481C_M9_misf_G1 → 2 D-mannose + YDR481C_M9_misf_G2 in the endoplasmic reticulum. YDR481C_M9_ER demanosylation_s_ERAD3A_sec_Mns1p_complex, no gene assigned.
- 2 H2O + YDR481C_M9_misf_G2 → 2 D-mannose + YDR481C_M9_misf_G3 in the endoplasmic reticulum. YDR481C_M9_ERNG_FL_NG_Htm1p_Pdi1P complex ER demanosylation, no gene assigned.